SRR9275493.asm1 (Gibbons-Lab/2021_microbiome_course_data): Transport, ABC system
Organism: an organism or community that the file does not name
5 reactions and 9 genes.
The model file names no subsystems; reactions are grouped by the subsystem or pathway that their identifiers have in BiGG, VMH, KEGG or MetaCyc, so a group may be only a fragment of its pathway.

reaction | equation | compartment | EC | gene rule | PMID
GABA transport via ABC system  periplasm | 4-Aminobutanoate [periplasm] + ATP [cytosol] + H2O [cytosol] → 4-Aminobutanoate [cytosol] + ADP [cytosol] + H+ [cytosol] + Phosphate [cytosol] | several | - | k141_162_84 | -
L Alaninylglutamate  LalaLglu  transport via ABC system  periplasm | L-alanine-L-glutamate [periplasm] + ATP [cytosol] + H2O [cytosol] → L-alanine-L-glutamate [cytosol] + ADP [cytosol] + H+ [cytosol] + Phosphate [cytosol] | several | - | (k141_187_164 and k141_248_13 and k141_48_72) or (k141_187_164 and k141_187_168 and k141_248_13 and k141_48_72) | -
Phenylacetaldehyde transport via ABC system  periplasm | ATP [cytosol] + H2O [cytosol] + Phenylacetaldehyde [periplasm] → ADP [cytosol] + H+ [cytosol] + Phenylacetaldehyde [cytosol] + Phosphate [cytosol] | several | - | k141_3_9 | -
Phenyl ethylamine transport via ABC system  periplasm | ATP [cytosol] + H2O [cytosol] + Phenethylamine [periplasm] → ADP [cytosol] + H+ [cytosol] + Phenethylamine [cytosol] + Phosphate [cytosol] | several | - | k141_3_9 | -
Urea transport via ABC system (periplasm) | ATP [cytosol] + H2O [cytosol] + Urea [periplasm] → ADP [cytosol] + H+ [cytosol] + Phosphate [cytosol] + Urea [cytosol] | several | - | k141_86_43 and k141_86_45 and k141_86_46 | -

Genes: k141_162_84, k141_187_164, k141_248_13, k141_48_72, k141_187_168, k141_3_9, k141_86_43, k141_86_45, k141_86_46